Phenylalanine metabolism in Staphylococcus aureus M0769
Subsystem of AGORA2 Staphylococcus aureus M0769, a genome-scale metabolic model of Staphylococcus aureus M0769, version 2.01. It holds 11 reactions and 11 genes.

- D-Erythrose 4-phosphate + H2O + Phosphoenolpyruvate -> 2-Dehydro-3-deoxy-D-arabino-heptonate 7-phosphate + phosphate in the cytosol. 3-deoxy-D-arabino-heptulosonate 7-phosphate synthetase (EC 4.1.2.15), encoded by unknown genes and U3C_RS12190.
- 2-Dehydro-3-deoxy-D-arabino-heptonate 7-phosphate -> 3-Dehydroquinate + phosphate in the cytosol. 3-dehydroquinate synthase (EC 4.2.3.4), encoded by U3C_RS10820.
- 3-Dehydroquinate -> 3-Dehydroshikimate + H2O in the cytosol. 3-dehydroquinate dehydratase, irreversible (EC 4.2.1.10), encoded by U3C_RS07795.
- 3-Dehydroshikimate + H+ + NADPH <-> NADP+ + Shikimate in the cytosol. shikimate dehydrogenase (EC 1.1.1.25), encoded by U3C_RS11450.
- ATP + Shikimate -> ADP + H+ + Shikimate 5-phosphate in the cytosol. shikimate kinase (EC 2.7.1.71), encoded by 1158695.3.1418_1.peg.
- Phosphoenolpyruvate + Shikimate 5-phosphate <-> 5-O-(1-Carboxyvinyl)-3-phosphoshikimate + phosphate in the cytosol. 3-phosphoshikimate 1-carboxyvinyltransferase (EC 2.5.1.19), encoded by 1158695.3.1341_6.peg.
- 5-O-(1-Carboxyvinyl)-3-phosphoshikimate -> chorismate + phosphate in the cytosol. chorismate synthase (EC 4.2.3.5), encoded by 1158695.3.1343.peg.
- chorismate -> Prephenate in the cytosol. chorismate mutase (EC 5.4.99.5), encoded by 1158695.3.1624_10.peg.
- L-Arogenate + Oxaloacetate <-> L-aspartate + Prephenate in the cytosol. L-arogenate:2-oxoglutarate aminotransferase (EC 2.6.1.57), encoded by 1158695.3.1864_21.peg or 1158695.3.646_17.peg.
- H+ + Prephenate -> CO2 + H2O + keto-phenylpyruvate in the cytosol. prephenate dehydratase (EC 4.2.1.51), encoded by 1158695.3.1843_13.peg.
- 2-Oxoglutarate + L-phenylalanine <-> L-glutamate + keto-phenylpyruvate in the cytosol. Phenylalanine Transaminase (EC 2.6.1.1, 2.6.1.42, 2.6.1.5, 2.6.1.57, 2.6.1.58, 2.6.1.9), encoded by 1158695.3.1864_21.peg or 1158695.3.646_17.peg.